AGORA2 Staphylococcus aureus subsp aureus 21252: Galactose metabolism
Organism: Staphylococcus aureus subsp aureus 21252
9 reactions and 6 genes.

1. 6-phospho-beta-galactosidase, EC 3.2.1.85
   Water + Lactose 6-phosphate <=> 6-Phospho-D-galactose + D-glucose  (cytosol)

2. 6-phospho-beta-galactosidase, EC 3.2.1.85
   Water + Lactose 6-phosphate <=> 6-Phospho-D-galactose + beta D-glucose  (cytosol)
   Genes: SA21252_RS11405

3. galactose-6-phosphate isomerase, EC 5.3.1.26
   6-Phospho-D-galactose <=> D-Tagatose 6-phosphate  (cytosol)

4. Galactitol-1-phosphate dehydrogenase, EC 1.1.1.251
   Galactitol 1-phosphate + Nicotinamide adenine dinucleotide <=> proton + Nicotinamide adenine dinucleotide - reduced + D-Tagatose 6-phosphate  (cytosol)
   Genes: SA21252_RS04365

5. Galactokinase, EC 2.7.1.6
   ATP + D-Galactose => ADP + D-galactopyranose 1-phosphate + proton  (cytosol)

6. UDPglucose-Hexose-1-Phosphate Uridylyltransferase, EC 2.7.7.12
   D-galactopyranose 1-phosphate + UDPglucose <=> D-Glucose 1-phosphate + UDP-D-galactose(2-)  (cytosol)

7. UTP-Glucose-1-Phosphate Uridylyltransferase, EC 2.7.7.9
   D-Glucose 1-phosphate + proton + UTP <=> Diphosphate + UDPglucose  (cytosol)
   Genes: SA21252_RS15490

8. UDPglucose 4-Epimerase, EC 5.1.3.2
   UDPglucose <=> UDP-D-galactose(2-)  (cytosol)
   Genes: SA21252_RS08725 or SA21252_RS07925

9. Tagatose-bisphosphate aldolase, EC 4.1.2.40
   D-Tagatose 1,6-biphosphate <=> Dihydroxyacetone phosphate + Glyceraldehyde 3-phosphate  (cytosol)
   Genes: SA21252_RS11420